filtered-Reactions.tbl (DriesClose/Validation-PaRMMoSaHN): trehalose degradation V
Organism: an organism or community that the file does not name
4 reactions and 3 genes.

1. ATP:beta-D-glucose 6-phosphotransferase (rxn01169_c0), EC 2.7.1.1, 2.7.1.2
   beta-D-Glucose + ATP → H+ + ADP + beta-D-Glucose 6-phosphate  (cytosol)
   Genes: MAHDIM_11645

2. alpha,alpha-trehalose:phosphate alpha-D-glucosyltransferase (rxn05026_c0), EC 2.4.1.231
   Phosphate + TRHL → D-Glucose + Glucose-1-phosphate  (cytosol)
   Genes: MAHDIM_02780 or MAHDIM_09445

3. ATP:D-glucose 6-phosphotransferase (rxn00216_c0), EC 2.7.1.1, 2.7.1.2
   D-Glucose + ATP → H+ + ADP + D-glucose-6-phosphate  (cytosol)
   Genes: MAHDIM_11645

4. ATP:alpha-D-glucose 6-phosphotransferase (rxn15249_c0), EC 2.7.1.1, 2.7.1.2
   ATP + ALPHA-D-GLUCOSE → H+ + ADP + 6-O-phosphonato-alpha-D-glucopyranose  (cytosol)
   Genes: MAHDIM_11645

Genes: MAHDIM_11645, MAHDIM_02780, MAHDIM_09445